Thiamine metabolism in Bradyrhizobium japonicum USDA 6
Subsystem of KBase model GCF_000284375.1, a genome-scale metabolic model of Bradyrhizobium japonicum USDA 6. It holds 6 reactions and 7 genes.
The model file names no subsystems; reactions are grouped by the subsystem or pathway that their identifiers have in BiGG, VMH, KEGG or MetaCyc, so a group may be only a fragment of its pathway.

reaction | equation | compartment | EC | gene rule | PMID
ATP:4-amino-5-hydroxymethyl-2-methylpyrimidine 5-phosphotransferase | ATP + Toxopyrimidine ⇌ ADP + H+ + 4-Amino-5-phosphomethyl-2-methylpyrimidine | cytosol | 2.7.1.49 | BJ6T_RS18250 | -
ATP:4-amino-2-methyl-5-phosphomethylpyrimidine phosphotransferase | ATP + H+ + 4-Amino-5-phosphomethyl-2-methylpyrimidine ⇌ ADP + 4-Amino-2-methyl-5-diphosphomethylpyrimidine | cytosol | 2.7.4.7 | BJ6T_RS18250 | -
2-methyl-4-amino-5-hydroxymethylpyrimidine-diphosphate:4-methyl-5-(2-phosphoethyl)-thiazole 2-methyl-4-aminopyridine-5-methenyltransferase | 4-Methyl-5--2-phosphoethyl-thiazole + 4-Amino-2-methyl-5-diphosphomethylpyrimidine ⇌ PPi + Thiamine phosphate | cytosol | 2.5.1.3 | BJ6T_RS39730 and BJ6T_RS13365 | -
ATP:thiamin-phosphate phosphotransferase | ATP + H+ + Thiamine phosphate ⇌ ADP + TPP | cytosol | 2.7.4.16 | BJ6T_RS22515 | -
glycine oxidase | Glycine → 3 H+ + Iminoglycine | cytosol | 1.4.3.19 | BJ6T_RS14555 and BJ6T_RS13380 | -
1-Deoxy-D-xylulose-5-phosphate pyruvate-lyase (carboxylating) | Pyruvate + H+ + Glyceraldehyde3-phosphate → CO2 + 1-deoxy-D-xylulose5-phosphate | cytosol | 2.2.1.7 | BJ6T_RS34415 | -